Phosphotransferase system (PTS) - Streptococcus agalactiae NGBS061
KEGG pathway sage02060
Organism: Streptococcus agalactiae NGBS061 (Prokaryotes > Bacteria > Bacilli > Streptococcus)
Projected from a reference pathway through KEGG orthologs, so not all of it need apply to this organism.
Class: Environmental Information Processing > Membrane transport

The phosphoenolpyruvate (PEP)-dependent phosphotransferase system (PTS) is a major mechanism used by bacteria for uptake of carbohydrates, particularly hexoses, hexitols, and disaccharides, where the source of energy is from PEP. The PTS consists of two general components, enzyme I (EI) and histidine phosphocarrier protein (HPr), and of membrane-bound sugar specific permeases (enzymes II). Each enzyme II (EII) complex consists of one or two hydrophobic integral membrane domains (domains C and D) and two hydrophilic domains (domains A and B). EII complexes may exist as distinct proteins or as a single multidomain protein. The PTS catalyzes the uptake of carbohydrates and their conversion into their respective phosphoesters during transport. There are four successive phosphoryl transfers in the PTS. Initial autophosphorylation of EI, using PEP as a substrate, is followed by transfer of the phosphoryl group from EI to HPr. EIIA catalyzes the self-phosphoryl transfer from HPr after which the phosphoryl group is transferred to histidine or cysteine residues of EIIB. The sugar is transported through the membrane-bound EIIC and is phosphorylated by the appropriate sugar-specific EIIB.

Interactions and regulation (reference wiring, genes placed by orthology):
- EN72_04845 [ptsI] activates EN72_04840 [ptsH] by phosphorylation.
- EN72_04840 [ptsH] activates EN72_09125 [scrA], EN72_01760 [bglF]/EN72_04690 [bglF], EN72_01270 [treB], the complex of EN72_01990 [celB]/EN72_08500 [celB] + EN72_01985 [celA] + EN72_01980 [celC], the complex of EN72_02155 [manZ]/EN72_10220 [manZ] + EN72_02160 [manY] + EN72_10235 [manXa]/EN72_02165 [manX], the complex of EN72_09985 [agaV] + EN72_09975 [agaE] + EN72_09980 [agaW] + EN72_09995 [agaF], EN72_09995 [agaF], EN72_09770 [gatC], the complex of EN72_01290 [ulaA]/EN72_09820 [ulaA] + EN72_09810 [ulaC] + EN72_01285 [ulaB]/EN72_09815 [ulaB], the complex of EN72_10225 [gfrC] + EN72_10230 [gfrB] and the complex of EN72_10145 [gatB] + EN72_10140 [gatC] + EN72_10150 [gatA] by phosphorylation.
- The complex of EN72_02155 [manZ]/EN72_10220 [manZ] + EN72_02160 [manY] + EN72_10235 [manXa]/EN72_02165 [manX] is linked to D-Mannose 6-phosphate (relation type not given).
- The complex of EN72_10225 [gfrC] + EN72_10230 [gfrB] is linked to Fructoselysine 6-phosphate/Glucoselysine-6-phosphate (relation type not given).
- EN72_01760 [bglF]/EN72_04690 [bglF] is linked to Arbutin 6-phosphate/Salicin 6-phosphate (relation type not given).
- EN72_09125 [scrA] is linked to Sucrose 6-phosphate (relation type not given).
- EN72_09995 [agaF] is linked to D-Galactosamine 6-phosphate (relation type not given).
- The complex of EN72_09985 [agaV] + EN72_09975 [agaE] + EN72_09980 [agaW] + EN72_09995 [agaF] is linked to N-Acetyl-D-galactosamine 6-phosphate (relation type not given).
- EN72_01270 [treB] is linked to alpha,alpha'-Trehalose 6-phosphate (relation type not given).
- EN72_09770 [gatC] is linked to Galactitol 1-phosphate (relation type not given).
- The complex of EN72_10145 [gatB] + EN72_10140 [gatC] + EN72_10150 [gatA] is linked to D-Galactose 6-phosphate (relation type not given).
- The complex of EN72_01290 [ulaA]/EN72_09820 [ulaA] + EN72_09810 [ulaC] + EN72_01285 [ulaB]/EN72_09815 [ulaB] is linked to L-Ascorbate 6-phosphate (relation type not given).
- The complex of EN72_01990 [celB]/EN72_08500 [celB] + EN72_01985 [celA] + EN72_01980 [celC] is linked to N,N'-Diacetylchitobiose 6'-phosphate/6-Phospho-beta-D-glucosyl-(1,4)-D-glucose (relation type not given).
- EN72_04840 [ptsH] activates EN72_07490 [fruA] group (EN72_07490 [fruA], EN72_09415 [fruA], EN72_09425 [fruAb], EN72_09420 [fruB]) by phosphorylation.
- D-Mannose is linked to the complex of EN72_02155 [manZ]/EN72_10220 [manZ] + EN72_02160 [manY] + EN72_10235 [manXa]/EN72_02165 [manX] (relation type not given).
- EN72_07495 [fruK] is linked to beta-D-Fructose 1,6-bisphosphate (relation type not given).
- Fructoselysine/Glucoselysine is linked to the complex of EN72_10225 [gfrC] + EN72_10230 [gfrB] (relation type not given).
- Sucrose is linked to EN72_09125 [scrA] (relation type not given).
- Arbutin/Salicin is linked to EN72_01760 [bglF]/EN72_04690 [bglF] (relation type not given).
- N-Acetyl-D-galactosamine is linked to the complex of EN72_09985 [agaV] + EN72_09975 [agaE] + EN72_09980 [agaW] + EN72_09995 [agaF] (relation type not given).
- D-Galactosamine is linked to EN72_09995 [agaF] (relation type not given).
- alpha,alpha-Trehalose is linked to EN72_01270 [treB] (relation type not given).
- Galactitol is linked to EN72_09770 [gatC] (relation type not given).
- Ascorbate is linked to the complex of EN72_01290 [ulaA]/EN72_09820 [ulaA] + EN72_09810 [ulaC] + EN72_01285 [ulaB]/EN72_09815 [ulaB] (relation type not given).
- D-Galactose is linked to the complex of EN72_10145 [gatB] + EN72_10140 [gatC] + EN72_10150 [gatA] (relation type not given).
- Cellobiose/Chitobiose is linked to the complex of EN72_01990 [celB]/EN72_08500 [celB] + EN72_01985 [celA] + EN72_01980 [celC] (relation type not given).

Genes:
- EN72_04845: phosphoenolpyruvate-protein phosphotransferase [K08483; EC 2.7.3.9]
- EN72_04840: phosphocarrier protein HPr [K02784]
- EN72_10275: PTS system glucose/maltose-specific transporter subunit IIBCA [K20108; EC 2.7.1.208]
- EN72_09125: PTS sucrose transporter subunit IIABC [K02810; EC 2.7.1.211]
- EN72_01760: PTS cellobiose transporter subunit IIC [K02757; EC 2.7.1.-]
- EN72_04690: PTS beta-glucoside transporter subunit IIABC [K02757; EC 2.7.1.-]
- EN72_01270: PTS system trehalose-specific transporter subunits IIBCA [K02819; EC 2.7.1.201]
- EN72_01980: PTS cellobiose transporter subunit IIA [K02759; EC 2.7.1.196, 2.7.1.205]
- EN72_01985: cytochrome C biogenesis protein CcmE [K02760; EC 2.7.1.196, 2.7.1.205]
- EN72_01990: PTS cellobiose transporter subunit IIC [K02761]
- EN72_08500: PTS lactose transporter subunit IIC [K02761]
- EN72_10235: PTS mannnose transporter subunit IIA [K02793; EC 2.7.1.191]
- EN72_02165: PTS system mannost-specific transporter subunits IIAB [K02794; EC 2.7.1.191]
- EN72_02160: PTS mannose transporter subunit IIC [K02795]
- EN72_02155: PTS system mannose family transporter subunit IID [K02796]
- EN72_10220: PTS mannnose transporter subunit IID [K02796]
- EN72_10230: PTS sorbose transporter subunit IIB [K19507; EC 2.7.1.-]
- EN72_10225: PTS mannnose transporter subunit IIC [K19508]
- EN72_09995: PTS mannose transporter subunit IIA [K02744; EC 2.7.1.-]
- EN72_09985: PTS N-acetylgalactosamine transporter subunit IIB [K02745; EC 2.7.1.-]
- EN72_09980: PTS system N-acetylgalactosamine-specific transporter subunit IIC [K02746]
- EN72_09975: PTS system N-acetylgalactosamine-specific transporter subunit IID [K02747]
- EN72_09770: PTS galactitol transporter subunit IIC [K02775]
- EN72_10150: PTS galactose transporter subunit IIA [K20112; EC 2.7.1.204]
- EN72_10145: PTS fructose transporter subunit IIB [K20113; EC 2.7.1.204]
- EN72_10140: PTS galactitol transporter subunit IIC [K20114]
- EN72_09810: PTS system ascorbate-specific transporter subunit IIA [K02821; EC 2.7.1.194]
- EN72_01285: PTS lactose transporter subunit IIB [K02822; EC 2.7.1.194]
- EN72_09815: PTS system ascorbate-specific transporter subunit IIB [K02822; EC 2.7.1.194]
- EN72_01290: PTS ascorbate transporter subunit IIC [K03475]
- EN72_09820: PTS system ascorbate-specific transporter subunit IIC [K03475]
- EN72_07490: PTS fructose transporter subunit IIC [K02770; EC 2.7.1.202]
- EN72_09415: PTS fructose transporter subunit IIC [K02770; EC 2.7.1.202]
- EN72_09425: PTS fructose transporter subunit IIB [K02769; EC 2.7.1.202]
- EN72_09420: PTS fructose transporter subunit IIA [K02768; EC 2.7.1.202]
- EN72_07495: phosphofructokinase [K00882; EC 2.7.1.56]
